A KEGG organism pathway
Organism: Vibrio cholerae O27 10432-62 (Prokaryotes > Bacteria > other Gammaproteobacteria > Vibrio)
The steps and any description are KEGG's general ones. This genome's genes are matched to them by orthology.

Genes:
VAB027_1625: undecaprenyl-phosphate glucose phosphotransferase [K03606; EC 2.7.8.31]
VAB027_1617: glycosyl transferases group 1 family protein [K20922]
VAB027_1619: glycosyltransferase, WecB/TagA/CpsF family protein [K25886]
VAB027_1610: bacterial transferase hexapeptide family protein [K00640; EC 2.3.1.30]
VAB027_1615: bacterial transferase hexapeptide family protein [K00640; EC 2.3.1.30]
cysE (VAB027_243): serine O-acetyltransferase [K00640; EC 2.3.1.30]

This pathway is Exopolysaccharide biosynthesis - Vibrio cholerae O27 10432-62.
KEGG pathway vcz00543
Class: Metabolism > Glycan biosynthesis and metabolism
